Peptide metabolism in Campylobacter jejuni subsp jejuni LMG 9879
Subsystem of AGORA2 Campylobacter jejuni subsp jejuni LMG 9879, a genome-scale metabolic model of Campylobacter jejuni subsp jejuni LMG 9879, version 2.01. It holds 18 reactions and 3 genes.

1. Hydrolysis of L-alanyl-L-aspartate (ALAASP1c), EC 3.4.11.23
   L-alanyl-L-aspartate + Water ⇌ L-alanine + L-aspartate  (cytosol)
   Genes: CJE120_RS01665 or CJE120_RS01545 or CJE120_RS02935

2. Hydrolysis of L-alanyl-L-glutamine (ALAGLN1c), EC 3.4.11.23
   L-alanyl-L-glutamine + Water ⇌ L-alanine + L-glutamine  (cytosol)
   Genes: CJE120_RS01665 or CJE120_RS01545 or CJE120_RS02935

3. Hydrolysis of L-alanyl-L-glutamate (ALAGLU1c), EC 3.4.11.23
   L-alanyl-L-glutamate + Water ⇌ L-alanine + L-glutamate  (cytosol)
   Genes: CJE120_RS01665 or CJE120_RS01545 or CJE120_RS02935

4. Hydrolysis of L-alanylglycine (ALAGLY1c), EC 3.4.11.23
   L-alanylglycine + Water ⇌ L-alanine + Glycine  (cytosol)
   Genes: CJE120_RS01665 or CJE120_RS01545 or CJE120_RS02935

5. Hydrolysis of L-alanyl-L-histidine (ALAHIS1c), EC 3.4.11.23
   L-alanyl-L-histidine + Water ⇌ L-alanine + L-histidine  (cytosol)
   Genes: CJE120_RS01665 or CJE120_RS01545 or CJE120_RS02935

6. Hydrolysis of L-alanyl-L-leucine (ALALEU1c), EC 3.4.11.23
   L-alanyl-L-leucine + Water ⇌ L-alanine + L-leucine  (cytosol)
   Genes: CJE120_RS01665 or CJE120_RS01545 or CJE120_RS02935

7. Hydrolysis of L-alanyl-L-threonine (ALATHR1c), EC 3.4.11.23
   L-alanyl-L-threonine + Water ⇌ L-alanine + L-threonine  (cytosol)
   Genes: CJE120_RS01665 or CJE120_RS01545 or CJE120_RS02935

8. Hydrolysis of L-methionyl-L-alanine (METALA1c), EC 3.4.11.23
   Water + L-methionyl-L-alanine ⇌ L-alanine + L-methionine  (cytosol)
   Genes: CJE120_RS01665 or CJE120_RS01545 or CJE120_RS02935

9. Hydrolysis of Glycyl-L-methionine (GLYMET1c), EC 3.4.11.23
   Glycyl-L-methionine + Water ⇌ Glycine + L-methionine  (cytosol)
   Genes: CJE120_RS01665 or CJE120_RS01545 or CJE120_RS02935

10. Hydrolysis of Glycyl-L-asparagine (GLYASN1c), EC 3.4.11.23
   Glycyl-L-asparagine + Water ⇌ L-asparagine + Glycine  (cytosol)
   Genes: CJE120_RS01665 or CJE120_RS01545 or CJE120_RS02935

11. Hydrolysis of Glycyl-L-aspartate (GLYASP1c), EC 3.4.11.23
   Glycyl-L-aspartate + Water ⇌ L-aspartate + Glycine  (cytosol)
   Genes: CJE120_RS01665 or CJE120_RS01545 or CJE120_RS02935

12. Hydrolysis of Glycyl-L-glutamine (GLYGLN1c), EC 3.4.11.23
   Glycyl-L-glutamine + Water ⇌ L-glutamine + Glycine  (cytosol)
   Genes: CJE120_RS01665 or CJE120_RS01545 or CJE120_RS02935

13. Hydrolysis of Glycyl-L-glutamate (GLYGLU1c), EC 3.4.11.23
   Glycyl-L-glutamate + Water ⇌ L-glutamate + Glycine  (cytosol)
   Genes: CJE120_RS01665 or CJE120_RS01545 or CJE120_RS02935

14. Hydrolysis of Glycylleucine (GLYLEUHYDROc), EC 3.4.11.2
   Glycylleucine + Water ⇌ Glycine + L-leucine  (cytosol)
   Genes: CJE120_RS01665 or CJE120_RS01545 or CJE120_RS02935

15. Hydrolysis of Glycylphenylalanine (GLYPHEHYc), EC 3.4.11.2
   Glycylphenylalanine + Water ⇌ Glycine + L-phenylalanine  (cytosol)
   Genes: CJE120_RS01665 or CJE120_RS01545 or CJE120_RS02935

16. Hydrolysis of Prolylglycine (GLYPROPRO1c), EC 3.4.13.18
   Glycylproline + Water ⇌ Glycine + L-proline  (cytosol)
   Genes: CJE120_RS01665 or CJE120_RS01545 or CJE120_RS02935

17. Hydrolysis of Glycyl-L-tyrosine (GLYTYR1c), EC 3.4.11.23
   Glycyl-L-tyrosine + Water ⇌ Glycine + L-tyrosine  (cytosol)
   Genes: CJE120_RS01665 or CJE120_RS01545 or CJE120_RS02935

18. Gly-Cys aminopeptidase (AMPTASEGC)
   Gly-Cys + Water → L-cysteine + Glycine  (cytosol)
   Genes: CJE120_RS01665 or CJE120_RS01545 or CJE120_RS02935